Organism: Saccharomyces cerevisiae S288C
Source: YMDB

Proteins
Probable 1-acyl-sn-glycerol-3-phosphate acyltransferase (SLC1, YDL052C, P33333); Glycerol-3-phosphate O-acyltransferase 1 (GPT1, YBL011W, P32784); Glycerol-3-phosphate O-acyltransferase 2 (GPT2, YKR067W, P36148); Lysophospholipid acyltransferase (ALE1, YOR175C, Q08548); CDP-diacylglycerol--glycerol-3-phosphate 3-phosphatidyltransferase (PGS1, YCL004W, P25578); Phosphatidate cytidylyltransferase (CDS1, YBR029C, P38221); Cardiolipin synthase (CRD1, YDL142C, Q07560); Lipase 5 (TGL5, YOR081C, Q12043); Lipase 4 (TGL4, YKR089C, P36165); Phosphatidylglycerophosphatase GEP4, mitochondrial (GEP4, YHR100C, P38812); Taz1p (N1NWI7); Cld1p (N1P9W4); Mitochondrial distribution and morphology protein 35 (MDM35, YKL053C-A, O60200); Mitochondrial distribution and morphology protein 10 (MDM10, YAL010C, P18409); Maintenance of mitochondrial morphology protein 1 (MMM1, YLL006W, P41800); Mitochondrial distribution and morphology protein 34 (MDM34, YGL219C, P53083); Phosphatidate cytidylyltransferase, mitochondrial (TAM41, YGR046W, P53230); Protein UPS1, mitochondrial (UPS1, YLR193C, Q05776); Lysophosphatidic acid:oleoyl-CoA acyltransferase 1 (LOA1, YPR139C, Q06508); Mitochondrial distribution and morphology protein 12 (MDM12, YOL009C, Q92328)

Metabolites
Coenzyme A; Glycerol 3-phosphate; Pyrophosphate; LPA(16:0/0:0); Cytidine triphosphate; Palmityl-CoA; Dihydroxyacetone phosphate; Cytidine monophosphate; NADPH; NADP; hexadec-2-enoyl-CoA; palmitoyl-CoA; hydron; water; phosphate; PA(16:0/16:1(9Z)); CL(15:1(9Z)/16:1(9Z)/16:1(11Z)/25:0); 1-MLCL(0:0/16:0/16:0/16:0); 2-MLCL(16:0/16:0/16:0/0:0); CDP-DG(15:1(9Z)/16:1(9Z)); CDP-DG(16:1(11Z)/25:0); PA(15:1(9Z)/16:1(9Z)); PGP(15:1(9Z)/16:1(9Z)); PG(15:1(9Z)/16:1(9Z)); Glycerone phosphate

Reactions of these enzymes among the pathway's metabolites
1. PA(15:1(9Z)/16:1(9Z)) + Hydrogen Ion + Cytidine triphosphate => Pyrophosphate + CDP-DG(15:1(9Z)/16:1(9Z)); enzyme: Phosphatidate cytidylyltransferase (CDS1), Phosphatidate cytidylyltransferase, mitochondrial (TAM41)
2. CDP-DG(15:1(9Z)/16:1(9Z)) + Glycerol 3-phosphate => PGP(15:1(9Z)/16:1(9Z)) + Hydrogen Ion + Cytidine monophosphate; enzyme: CDP-diacylglycerol--glycerol-3-phosphate 3-phosphatidyltransferase (PGS1)
3. PGP(15:1(9Z)/16:1(9Z)) + Water => Phosphate + PG(15:1(9Z)/16:1(9Z)); enzyme: Phosphatidylglycerophosphatase GEP4, mitochondrial (GEP4)
4. PG(15:1(9Z)/16:1(9Z)) + CDP-DG(16:1(11Z)/25:0) => Cytidine monophosphate + Hydrogen Ion + CL(15:1(9Z)/16:1(9Z)/16:1(11Z)/25:0); enzyme: Cardiolipin synthase (CRD1)
5. CL(15:1(9Z)/16:1(9Z)/16:1(11Z)/25:0) => 1-MLCL(0:0/16:0/16:0/16:0); enzyme: Cld1p (N1P9W4)
6. 2-MLCL(16:0/16:0/16:0/0:0) => CL(15:1(9Z)/16:1(9Z)/16:1(11Z)/25:0); enzyme: Taz1p (N1NWI7)

Pathway: Cardiolipin Biosynthesis CL(15:1(9Z)/16:1(9Z)/16:1(11Z)/25:0) (PW012365)